A KEGG organism pathway
Organism: Campylobacter lari RM16701 (Prokaryotes > Bacteria > Campylobacterota > Campylobacter)
Projected from a reference pathway through KEGG orthologs, so not all of it need apply to this organism.

[Reaction sequence 1]
1. Pimeloyl-[acyl-carrier protein] => 8-Amino-7-oxononanoate. Pimeloyl-[acyl-carrier protein] + L-Alanine <=> 8-Amino-7-oxononanoate + Acyl-carrier protein + CO2 (R10124, EC 2.3.1.47). Catalysed by 8-amino-7-oxononanoate synthase: bioF (UPTC16701_1354).
2. New starting compound: Pimeloyl-CoA => 8-Amino-7-oxononanoate. Pimeloyl-CoA + L-Alanine <=> 8-Amino-7-oxononanoate + CoA + CO2 (R03210, EC 2.3.1.47). Catalysed by 8-amino-7-oxononanoate synthase: bioF.
3. 8-Amino-7-oxononanoate => 7,8-Diaminononanoate. S-Adenosyl-L-methionine + 8-Amino-7-oxononanoate <=> S-Adenosyl-4-methylthio-2-oxobutanoate + 7,8-Diaminononanoate (R03231, EC 2.6.1.62). Catalysed by adenosylmethionine---8-amino-7-oxononanoate aminotransferase: bioA (UPTC16701_1356).
4. 7,8-Diaminononanoate => Dethiobiotin. ATP + 7,8-Diaminononanoate + CO2 <=> ADP + Orthophosphate + Dethiobiotin (R03182, EC 6.3.3.3). Catalysed by dethiobiotin synthetase: bioD (UPTC16701_1358).
5. Dethiobiotin => Biotin. Dethiobiotin + Sulfur donor + 2 S-Adenosyl-L-methionine + 2 e- + 2 H+ <=> Biotin + 2 L-Methionine + 2 5'-Deoxyadenosine (R01078, EC 2.8.1.6). Catalysed by biotin synthase: bioB (UPTC16701_0168).

[Reaction sequence 2 (genes listed for only part of it)]
1. Malonyl-[acyl-carrier protein] => Malonyl-[acp] methyl ester. S-Adenosyl-L-methionine + Malonyl-[acyl-carrier protein] <=> S-Adenosyl-L-homocysteine + Malonyl-[acp] methyl ester (R09543, EC 2.1.1.197). Catalysed by malonyl-CoA O-methyltransferase: bioC (UPTC16701_1352).
2. Malonyl-[acp] methyl ester => 3-Ketoglutaryl-[acp] methyl ester. Malonyl-[acp] methyl ester + Malonyl-[acyl-carrier protein] <=> 3-Ketoglutaryl-[acp] methyl ester + CO2 + Acyl-carrier protein (R10115, EC 2.3.1.179). Catalysed by 3-oxoacyl-[acyl-carrier-protein] synthase II: fabF (UPTC16701_0294).
3. 3-Ketoglutaryl-[acp] methyl ester => 3-Hydroxyglutaryl-[acp] methyl ester. 3-Ketoglutaryl-[acp] methyl ester + NADPH + H+ <=> 3-Hydroxyglutaryl-[acp] methyl ester + NADP+ (R10116, EC 1.1.1.100). Catalysed by 3-oxoacyl-[acyl-carrier protein] reductase: fabG (UPTC16701_0276).
4. 3-Hydroxyglutaryl-[acp] methyl ester => Enoylglutaryl-[acp] methyl ester. 3-Hydroxyglutaryl-[acp] methyl ester <=> Enoylglutaryl-[acp] methyl ester + H2O (R10117, EC 4.2.1.59). Catalysed by 3-hydroxyacyl-[acyl-carrier-protein] dehydratase: fabZ (UPTC16701_1371).
5. Enoylglutaryl-[acp] methyl ester => Glutaryl-[acp] methyl ester. Reaction R10118. No gene is listed for this step.
6. Glutaryl-[acp] methyl ester => 3-Ketopimeloyl-[acp] methyl ester. Glutaryl-[acp] methyl ester + Malonyl-[acyl-carrier protein] <=> 3-Ketopimeloyl-[acp] methyl ester + CO2 + Acyl-carrier protein (R10119, EC 2.3.1.179). Catalysed by 3-oxoacyl-[acyl-carrier-protein] synthase II: fabF.
7. 3-Ketopimeloyl-[acp] methyl ester => 3-Hydroxypimeloyl-[acp] methyl ester. 3-Ketopimeloyl-[acp] methyl ester + NADPH + H+ <=> 3-Hydroxypimeloyl-[acp] methyl ester + NADP+ (R10120, EC 1.1.1.100). Catalysed by 3-oxoacyl-[acyl-carrier protein] reductase: fabG.
8. 3-Hydroxypimeloyl-[acp] methyl ester => Enoylpimeloyl-[acp] methyl ester. 3-Hydroxypimeloyl-[acp] methyl ester <=> Enoylpimeloyl-[acp] methyl ester + H2O (R10121, EC 4.2.1.59). Catalysed by 3-hydroxyacyl-[acyl-carrier-protein] dehydratase: fabZ.
9. Enoylpimeloyl-[acp] methyl ester => Pimeloyl-[acyl-carrier protein] methyl ester. Reaction R10122. No gene is listed for this step.
10. Pimeloyl-[acyl-carrier protein] methyl ester => Pimeloyl-[acyl-carrier protein]. Pimeloyl-[acyl-carrier protein] methyl ester + H2O <=> Pimeloyl-[acyl-carrier protein] + Methanol (R09725, EC 3.1.1.85). Catalysed by pimeloyl-[acyl-carrier protein] methyl ester esterase: UPTC16701_1353.

[Further reactions]
8-Amino-7-(carboxyamino)nonanoate => Dethiobiotin. 8-Amino-7-(carboxyamino)nonanoate + ATP <=> Dethiobiotin + ADP + Orthophosphate (R12934, EC 6.3.3.3). Catalysed by dethiobiotin synthetase: bioD.
Biotin => Biotinyl-5'-AMP. ATP + Biotin <=> Diphosphate + Biotinyl-5'-AMP (R01074, EC 6.3.4.15). Catalysed by BirA family transcriptional regulator, biotin operon repressor / biotin---[acetyl-CoA-carboxylase] ligase: birA (UPTC16701_0193).
Biotinyl-5'-AMP => Holo-[carboxylase]. Biotinyl-5'-AMP + Apo-[carboxylase] <=> AMP + Holo-[carboxylase] (R05145, EC 6.3.4.15). Catalysed by BirA family transcriptional regulator, biotin operon repressor / biotin---[acetyl-CoA-carboxylase] ligase: birA.

This pathway is Biotin metabolism - Campylobacter lari RM16701.
KEGG pathway clr00780
Class: Metabolism > Metabolism of cofactors and vitamins

[Modules complete in this genome]
Biotin biosynthesis, pimeloyl-ACP/CoA => biotin (M00123)
